Pathway: Glyoxylate and dicarboxylate metabolism - Pseudoalteromonas sp. CuT4-3
KEGG pathway pscu00630
Organism: Pseudoalteromonas sp. CuT4-3 (Prokaryotes > Bacteria > other Gammaproteobacteria > Pseudoalteromonas)
The steps and any description are KEGG's general ones. This genome's genes are matched to them by orthology.
Only part of this genome's gene assignments is listed here.
Class: Metabolism > Carbohydrate metabolism

Reactions:
Glycine => Ammonia. Glycine + Tetrahydrofolate + NAD+ <=> 5,10-Methylenetetrahydrofolate + Ammonia + CO2 + NADH + H+ (R01221, EC 1.4.1.27). Catalysed by dihydrolipoyl dehydrogenase: lpdA (VOI46_14475); glycine cleavage system T protein (aminomethyltransferase): gcvT (VOI46_13585).
Citrate <=> cis-Aconitate. Citrate <=> cis-Aconitate + H2O (R01325, EC 4.2.1.3). Catalysed by aconitate hydratase 2 / 2-methylisocitrate dehydratase: acnB (VOI46_01210).
cis-Aconitate <=> Isocitrate. Isocitrate <=> cis-Aconitate + H2O (R01900, EC 4.2.1.3). Catalysed by aconitate hydratase 2 / 2-methylisocitrate dehydratase: acnB.
L-Glutamate => L-Glutamine. ATP + L-Glutamate + Ammonia <=> ADP + Orthophosphate + L-Glutamine (R00253, EC 6.3.1.2). Catalysed by glutamine synthetase: glnA (VOI46_00945).
Acetate => Acetyl-CoA. ATP + Acetate + CoA <=> AMP + Diphosphate + Acetyl-CoA (R00235, EC 6.2.1.1). Catalysed by acetyl-CoA synthetase: acs (VOI46_12570).
N-Formylderivatives => Formate. 10-Formyltetrahydrofolate + H2O <=> Formate + Tetrahydrofolate (R00944, EC 3.5.1.10). Catalysed by formyltetrahydrofolate deformylase: purU (VOI46_12555).
